Transport, extracellular in an organism or community that the file does not name
Subsystem of lane821s003044_shovill (franciscozorrilla/soil_auxo), a genome-scale metabolic model of an organism or community that the file does not name. It holds 15 reactions and 11 genes.
The model file names no subsystems; reactions are grouped by the subsystem or pathway that their identifiers have in BiGG, VMH, KEGG or MetaCyc, so a group may be only a fragment of its pathway.

1. Assumed Passive Diffusion into Extracellular Space (12PPDRte)
   (R)-Propane-1,2-diol [cytosol] <-> (R)-Propane-1,2-diol [extracellular space]

2. Acetaldehyde reversible transport (ACALDt)
   Acetaldehyde [extracellular space] <-> Acetaldehyde [cytosol]
   Genes: none (spontaneous)

3. Transport of N-Acetyl-L-Glutamate, Diffusion (ACGLUtd)
   N-Acetyl-L-glutamate [cytosol] <-> N-Acetyl-L-glutamate [extracellular space]

4. D-aspartate transport, extracellular (ASPDTDe)
   D-Aspartate [cytosol] <-> D-Aspartate [extracellular space]

5. Biotin uptake (BTNt2i)
   Biotin [extracellular space] + H+ [extracellular space] -> Biotin [cytosol] + H+ [cytosol]
   Genes: contig00022_25

6. Benzoate transport (diffusion) (BZt)
   Benzoate [extracellular space] <-> Benzoate [cytosol]
   Genes: none (spontaneous)

7. CO2 transporter via diffusion (CO2t)
   CO2 [extracellular space] <-> CO2 [cytosol]
   Genes: none (spontaneous)

8. Deoxyribose transport via ABC system (DRIBabc)
   ATP [cytosol] + Deoxyribose [extracellular space] + H2O [cytosol] -> ADP [cytosol] + Deoxyribose [cytosol] + H+ [cytosol] + Phosphate [cytosol]
   Genes: contig00004_22 and contig00004_25 and contig00010_45

9. H2O transport via diffusion (H2Ot)
   H2O [extracellular space] <-> H2O [cytosol]
   Genes: none (spontaneous)

10. Potassium reversible transport  via proton symport (Kt2r)
   H+ [extracellular space] + Potassium [extracellular space] -> H+ [cytosol] + Potassium [cytosol]
   Genes: contig00035_52

11. Maltotetraose transport via ABC system (MALTTTRabc), EC 3.6.3
   ATP [cytosol] + H2O [cytosol] + Maltotetraose [extracellular space] -> ADP [cytosol] + H+ [cytosol] + Maltotetraose [cytosol] + Phosphate [cytosol]
   Genes: contig00015_77 and contig00024_40

12. Sodium proton antiporter  HNA is 11 (NAt3_1)
   H+ [extracellular space] + Sodium [cytosol] -> H+ [cytosol] + Sodium [extracellular space]
   Genes: contig00003_145 or contig00005_218 or contig00005_221

13. Phosphate reversible transport via symport (PIt2r)
   H+ [extracellular space] + Phosphate [extracellular space] -> H+ [cytosol] + Phosphate [cytosol]
   Genes: contig00008_29

14. Thymine reversible transport via facilated diffusion (THYMt)
   Thymine [extracellular space] <-> Thymine [cytosol]

15. D xylose reversible transport (XYLt)
   D-Xylose [extracellular space] <-> D-Xylose [cytosol]